AA6 (Toepfer-Lab/C7-maize-syncom): Exchange and demand reactions
Organism: an organism or community that the file does not name
285 reactions.

Boundary reactions, extracellular space, both ways: (R)-Propane-1,2-diol; (S)-Propane-1,2-diol; 1,5-Diaminopentane; 2,5-diketo-D-gluconate; 2-Aminoethylphosphonate; N 2 methyl 3 5 dinitrophenyl 4 methyl 3 5 dinitroaniline; 3,4-Dihydroxybenzoate; N N bis 3 5 dinitrotolyl amine; 3 Hydroxyphenylacetic acid; 3-Methylbutanoic acid; 3-Oxoadipate; 4-Hydroxy-benzyl alcohol; 4-Hydroxybenzoate; 4-Hydroxyphenylacetate; Trans 4 Hydroxy L proline; 5-Aminopentanoate; 5'-deoxyribose; 6 acetylthiohexanoic acid; L-alanine-L-glutamate; 3 Hydroxy 4 acetylthiobutanoic acid; 3 hydroxy cis myristol 7 en; 3 hydroxydecanoic acid; 3 Hydroxydodecanoic 5 en acid; 3 Hydroxydodecanoic 6 en acid; 3 Hydroxydodecanoic acid; 3 Hydroxyhexadecanoic acid; 3 hydroxyheptanoic acid; 3 hydroxyhexanoic acid; 3 hydroxynonanoic acid; 3 hydroxyoctanoic acid; 3 Hydroxy 10 phenyldecanoic acid; 3 Hydroxy 6 phenylhexanoic acid; 3 Hydroxy 9 phenylnonanoic acid; 3 Hydroxy 5 phenylpentanoic acic; 3 Hydroxypentanoic acid; 3 hydroxy 5Z 8Z tetradecedienic acid; 3 hydroxy 5Z tetradecenic acid; 3 Hydroxytetradecanoic acid; D-Arabitol; Acetate; Acetoacetate; Acetaldehyde; N-Acetyl-D-glucosamine; N-Acetyl-L-glutamate; N-Acetyl-D-mannosamine; Cis-Aconitate; R Acetoin; Adenine; Adenosine; Agmatine; 2-Oxoglutarate; Ala L asp L; Ala L glu L; L-Alanine; L alaninylhistidine; L alaninylleucine; L alaninylthreonine; L alaninyltryptophan; Allantoin; Ampicillin; D Arabinose; L-Arabinose; Arbutin 6-phosphate; Arbutin; L-Arginine; L-Asparagine; Arsenite; Arsenate; L-Aspartate; Beta alanylL alanine; Beta alanyl beta alanine; Beta alanylL glycine; Beta alanylL leucine; Beta Alaninamide; Butyrate (n-C4:0); Butanesulfonate; Benzoate; Calcium; L-Carnosine; Catechol; Cadmium; Cys Gly; Choline; Trans-Cinnamate; Citrate; Chloride; Chloramphenicol; CO2; Carbon monoxide; Co2+; Creatine cytosol; L-Carnitine; Copper; L-Cysteine; Decanoate (n-C10:0); Dihydroxyacetone; Doxorubicin; Deoxyribose; Enterochelin; Ethanesulfonate; Ethanol; Formaldehyde; Fe2+; Iron (Fe3+); Fe(III)dicitrate; Fe(III)hydroxamate; Fe(III)hydoxamate, unloaded; Ferrypyoverdine P putida KT2440 specific; Fe-enterobactin; Folate; Formate; Formamide; D-Fructose; L-fuculose; Fumarate; Fusidic acid; Sn-Glycero-3-phosphocholine; Sn-Glycero-3-phospho-1-inositol; Glycerophosphoserine; Gallic acid; Beta D-Galactose; D-Galactose; D-Galactarate; D-Galactonate; D-Galacturonate; D-Glucosamine; D-Glucose; D Gluconate; D-Glucarate; D-Glucuronate; L-Glutamine; L-Glutamate; Gly asn L; Gly asp L; Glycine; Gly glu L; Gly pro L C7H12N2O3; Glycine betaine; Glycerol 2-phosphate; Glycerol 3-phosphate; (R)-Glycerate; Glycerol; Glycolate; L glycinylglutamine; L glycinylglutamate; Glycylglycine; L Glycinylmethionine; Glycylphenylalanine; L glycinylserine; Guanosine.
Boundary reactions, extracellular space, both ways: Oxidized glutathione; Reduced glutathione; Guanine; Hydrogen; H2O; Hydrogen sulfide; H+; L-Histidine; L histidinylglycine; L histidinylhistidine; L-Homoserine; Heptanoate; Hexanoate (n-C6:0); Hypoxanthine; Isobutyrate; Isocitrate; L-Isoleucine; Indole 3 acetate; Indole; Myo-Inositol; Inosine; Isethionic acid; Iron bound extracellular staphyloferrin A; Iron bound extracellular staphyloferrin B; Potassium; D-Lactate; L-Lactate; Lactose; D Leucine; L-Leucine; Leucylleucine; Linoleic acid (all cis C18:2) n-6; D-Lysine; L-Lysine; M-Xylene; D-Malate; L-Malate; Maltose; Maltoheptaose; Maltohexaose; Maltotriose; D-Mannose; Melibiose; Methanol; Met L ala L C8H16N2O3S; D-Methionine; L-Methionine; Magnesium; Manganese; D-Mannitol; Molybdate; Methanesulfonate; Sodium; Nicotinate; Ammonium; Nickel; Nitrite; Nitrate; Nitric oxide; Nonanoate; Novobiocin; O2; Oxaloacetate; Octanoate (n-C8:0); Ornithine; Orotate; Oxalate; P-methyltoluene; Phenylethyl alcohol; Pentanesulfonate; L-Phenylalanine; 10 Phenyldecanoic acid; 7 Phenylheptanoic acid; 6 Phenylhexanoic acid; Protoheme; 9 Phenylnonanoic acid; 8 Phenyloctanoic acid; 5 phenylvaleric acid; Phosphate; Propionate (n-C3:0); Propanal; L-Proline; L-Prolinylglycine; Proline-histidine-glutamine tripeptide; Pentanoate; Putrescine; Petroselaidic acid; Pyoverdine P putida specific; Pyruvate; D-Ribose; L-Rhamnose; Sulfur; Salmochelin-S2; Salmochelin-S4-Fe-III; D-Sorbitol; Selenate; L-Serine; Serine-glutamine-glycine tripeptide; Siroheme; Shikimate; Selenite; Sulfite; Sulfate; Spermidine; L Sorbose; Staphyloferrin A; Staphyloferrin B; Succinate; Sulfoacetate; L-tartrate; Taurine; Tricarballylate; L-Threonine; Thymine; 2 4 6 Trinitrotoluene; Toluene; Trehalose; L-Tryptophan; Thiosulfate; Tetracycline; D Tyrosine; L-Tyrosine; Uracil; Urate; Uridine; D Valine; L-Valine; Vanillate; Xanthine; D-Xylose; Zinc.
Boundary reactions, cytosol, leaves the system: 2-Octaprenyl-6-hydroxyphenol; Heme O C49H56FeN4O5; Molybdate; (2R,4S)-2-methyl-2,3,3,4-tetrahydroxytetrahydrofuran.